One subsystem of SRR9275062.asm1 (Gibbons-Lab/2021_microbiome_course_data), a genome-scale metabolic model of an organism or community that the file does not name: 7 reactions and 1 gene.
The model file names no subsystems; reactions are grouped by the subsystem or pathway that their identifiers have in BiGG, VMH, KEGG or MetaCyc, so a group may be only a fragment of its pathway.

- Galactomannan(n=4 repeat units mannose, alpha-1,4 man) + 3 H2O -> D-Galactose + 3 D-Mannose in the cytosol. Hydrolysis of galactomannan, encoded by k141_153_22. MetaNetX MNXR99988.
- Galactomannan(n=6 repeat units mannose, alpha-1,4 man) + 5 H2O -> 2 D-Galactose + 4 D-Mannose in the cytosol. Hydrolysis of galactomannan, encoded by k141_153_22. MetaNetX MNXR99990.
- Glucomannan (n=4 repeat units, glc beta-1,4 man) + 3 H2O -> D-Glucose + 3 D-Mannose in the cytosol. Hydrolysis of glucomannan, encoded by k141_153_22. MetaNetX MNXR100181.
- Glucomannan (n=6 repeat units, glc beta-1,4 man) + 5 H2O -> 2 D-Glucose + 4 D-Mannose in the cytosol. Hydrolysis of glucomannan, encoded by k141_153_22. MetaNetX MNXR100183.
- H2O + Mannotetraose -> D-Mannose + Mannotriose (beta-1,4) in the cytosol. Mannase, encoded by k141_153_22. MetaNetX MNXR101388.
- H2O + Mannotriose (beta-1,4) -> D-Mannose + Mannobiose (beta-1,4) in the cytosol. Mannase, encoded by k141_153_22. MetaNetX MNXR101387.
- H2O + Mannobiose (beta-1,4) -> 2 D-Mannose in the cytosol. Mannase, encoded by k141_153_22. MetaNetX MNXR101386.

Subsystem: Mannan Metabolism